Pathway: Butanoate metabolism - Brucella suis ATCC 23445
KEGG pathway bmt00650
Organism: Brucella suis ATCC 23445 (Prokaryotes > Bacteria > Alphaproteobacteria > Brucella)
Genes are placed on KEGG's reference pathway by orthology. The organism may not use every step.
Class: Metabolism > Carbohydrate metabolism

GABA (gamma-Aminobutyrate) shunt (module M00027, complete in this genome)
Step 1: L-Glutamate => 4-Aminobutanoate. L-Glutamate <=> 4-Aminobutanoate + CO2 (R00261, EC 4.1.1.15). Catalysed by glutamate decarboxylase: BSUIS_B0344.
Step 2: 4-Aminobutanoate <=> Succinate semialdehyde. 4-Aminobutanoate + Pyruvate <=> Succinate semialdehyde + L-Alanine (R10178, EC 2.6.1.96). Catalysed by 4-aminobutyrate---pyruvate transaminase: BSUIS_A0192.
Step 3: Succinate semialdehyde => Succinate. Succinate semialdehyde + NAD+ + H2O <=> Succinate + NADH + H+ (R00713, EC 1.2.1.16). Catalysed by succinate-semialdehyde dehydrogenase / glutarate-semialdehyde dehydrogenase: BSUIS_B1120, BSUIS_B1072, BSUIS_B0402. Alternatively: Succinate semialdehyde + NADP+ + H2O <=> Succinate + NADPH + H+ (R00714, EC 1.2.1.16, 1.2.1.79). Catalysed by succinate-semialdehyde dehydrogenase / glutarate-semialdehyde dehydrogenase: BSUIS_B1120, BSUIS_B1072, BSUIS_B0402.

Ketone body biosynthesis, acetyl-CoA => acetoacetate/3-hydroxybutyrate/acetone (module M00088, partly present)
Step 1: Acetyl-CoA <=> Acetoacetyl-CoA. 2 Acetyl-CoA <=> CoA + Acetoacetyl-CoA (R00238, EC 2.3.1.9). Catalysed by acetyl-CoA C-acetyltransferase: BSUIS_B0786, BSUIS_B0449, BSUIS_B1248.
Step 2: Acetoacetyl-CoA + Acetyl-CoA => (S)-3-Hydroxy-3-methylglutaryl-CoA. Reaction R01978. No gene is listed for this step.
Step 3: (S)-3-Hydroxy-3-methylglutaryl-CoA => Acetoacetate + Acetyl-CoA. (S)-3-Hydroxy-3-methylglutaryl-CoA <=> Acetyl-CoA + Acetoacetate (R01360, EC 4.1.3.4). Catalysed by hydroxymethylglutaryl-CoA lyase: BSUIS_A0018.
Step 4: Acetoacetate <=> (R)-3-Hydroxybutanoate. (R)-3-Hydroxybutanoate + NAD+ <=> Acetoacetate + NADH + H+ (R01361, EC 1.1.1.30). Catalysed by 3-hydroxybutyrate dehydrogenase: BSUIS_B1255.
Step 5: From the product of step 3: Acetoacetate => Acetone. Reaction R01366. No gene is listed for this step.

Further reactions
  Succinate <=> Fumarate. Quinone + Succinate <=> Hydroquinone + Fumarate (R02164, EC 1.3.5.1). Catalysed by succinate dehydrogenase flavoprotein subunit: sdhA (BSUIS_A1742); succinate dehydrogenase iron-sulfur subunit: BSUIS_A1741; succinate dehydrogenase cytochrome b subunit: sdhC (BSUIS_A1744); succinate dehydrogenase membrane anchor subunit: sdhD (BSUIS_A1743).
  Pyruvate => (S)-2-Acetolactate. (S)-2-Acetolactate + CO2 <=> 2 Pyruvate (R00226, EC 2.2.1.6). Catalysed by acetolactate synthase I/II/III large subunit: ilvB (BSUIS_A1440); acetolactate synthase I/III small subunit: ilvN (BSUIS_A1439).
  Butanoyl-CoA => Crotonoyl-CoA. Butanoyl-CoA + FAD <=> FADH2 + Crotonoyl-CoA (R01175, EC 1.3.8.1). Catalysed by butyryl-CoA dehydrogenase: BSUIS_B0448.
  Crotonoyl-CoA <=> (S)-3-Hydroxybutanoyl-CoA. (S)-3-Hydroxybutanoyl-CoA <=> Crotonoyl-CoA + H2O (R03026, EC 4.2.1.150, 4.2.1.17). Catalysed by enoyl-CoA hydratase: BSUIS_A2022, BSUIS_B0226, BSUIS_B1083; short-chain-enoyl-CoA hydratase: BSUIS_A1888; 3-hydroxyacyl-CoA dehydrogenase / enoyl-CoA hydratase / 3-hydroxybutyryl-CoA epimerase: BSUIS_B0785.
  (S)-3-Hydroxybutanoyl-CoA <=> Acetoacetyl-CoA. (S)-3-Hydroxybutanoyl-CoA + NAD+ <=> Acetoacetyl-CoA + NADH + H+ (R01975, EC 1.1.1.35). Catalysed by 3-hydroxyacyl-CoA dehydrogenase / enoyl-CoA hydratase / 3-hydroxybutyryl-CoA epimerase: BSUIS_B0785.
  (S)-3-Hydroxybutanoyl-CoA <=> Acetoacetyl-CoA. (S)-3-Hydroxybutanoyl-CoA + NADP+ <=> Acetoacetyl-CoA + NADPH + H+ (R01976, EC 1.1.1.157). Catalysed by 3-hydroxybutyryl-CoA dehydrogenase: BSUIS_B1082, mmgB (BSUIS_A1809), BSUIS_B0227.
  (S)-3-Hydroxybutanoyl-CoA <=> (R)-3-Hydroxybutanoyl-CoA (R03276, EC 5.1.2.3). Catalysed by 3-hydroxyacyl-CoA dehydrogenase / enoyl-CoA hydratase / 3-hydroxybutyryl-CoA epimerase: BSUIS_B0785.
  Succinyl-CoA <=> Succinate. Succinyl-CoA + Acetate <=> Acetyl-CoA + Succinate (R10343, EC 2.8.3.18). Catalysed by succinyl-CoA:acetate CoA-transferase: BSUIS_A1102.

Modules complete in this genome
  GABA (gamma-Aminobutyrate) shunt (M00027)
